Cardiolipin Biosynthesis CL(22:5(4Z,7Z,10Z,13Z,16Z)/18:4(6Z,9Z,12Z,15Z)/18:1(9Z)/18:0) (SMP0244693)

Organism: Homo sapiens
Category: Metabolite Pathway / Metabolic

Reactions among these elements:
1. Dihydroxyacetone phosphate + NADH => Glycerol 3-phosphate + NAD; catalysed by Glycerol-3-phosphate dehydrogenase [NAD(+)], cytoplasmic (GPD1)
2. Osbondoyl-CoA + Glycerol 3-phosphate => Coenzyme A + LysoPA(22:5(4Z,7Z,10Z,13Z,16Z)/0:0); catalysed by Glycerol-3-phosphate acyltransferase (GPAM)

Proteins:
Glycerol-3-phosphate dehydrogenase [NAD(+)], cytoplasmic (GPD1, P21695); 1-Acyl-sn-glycerol-3-phosphate acyltransferase epsilon (AGPAT5, Q9NUQ2); Phosphatidate cytidylyltransferase 2 (CDS2, O95674); CDP-diacylglycerol--glycerol-3-phosphate 3-phosphatidyltransferase, mitochondrial (PGS1, Q32NB8); Phosphatidylglycerophosphatase and protein-tyrosine phosphatase 1 (PTPMT1, Q8WUK0); Cardiolipin synthase (CRLS1, Q9UJA2); Glycerol-3-phosphate acyltransferase

Genes in the diagram:
GPAM

Metabolites:
CDP-DG(18:1(9Z)/18:0); Coenzyme A; Cytidine monophosphate; Cytidine triphosphate; Dihydroxyacetone phosphate; Glycerol 3-phosphate; Hydrogen Ion; LysoPA(22:5(4Z,7Z,10Z,13Z,16Z)/0:0); NAD; NADH; Osbondoyl-CoA; PA(22:5(4Z,7Z,10Z,13Z,16Z)/18:4(6Z,9Z,12Z,15Z)); PG(16:0/16:0); Phosphate; Pyrophosphate; Stearidonoyl-CoA; Water

Summary:
Cardiolipin (CL) is an important component of the inner mitochondrial membrane where it constitutes about 20% of the total lipid composition. It is essential for the optimal function of numerous enzymes that are involved in mitochondrial energy metabolism (Wikipedia). Cardiolipin biosynthesis occurs mainly in the mitochondria, but there also exists an alternative synthesis route for CDP-diacylglycerol that takes place in the endoplasmic reticulum. This second route may supplement this pathway. All membrane-localized enzymes are coloured dark green in the image. First, dihydroxyacetone phosphate (or glycerone phosphate) from glycolysis is used by the cytosolic enzyme glycerol-3-phosphate dehydrogenase [NAD(+)] to synthesize sn-glycerol 3-phosphate. Second, the mitochondrial outer membrane enzyme glycerol-3-phosphate acyltransferase esterifies an acyl-group to the sn-1 position of sn-glycerol 3-phosphate to form 1-acyl-sn-glycerol 3-phosphate (lysophosphatidic acid or LPA). Third, the enzyme 1-acyl-sn-glycerol-3-phosphate acyltransferase converts LPA into phosphatidic acid (PA or 1,2-diacyl-sn-glycerol 3-phosphate) by esterifying an acyl-group to the sn-2 position of the glycerol backbone. PA is then transferred to the inner mitochondrial membrane to continue cardiolipin synthesis. Fourth, magnesium-dependent phosphatidate cytidylyltransferase catalyzes the conversion of PA into CDP-diacylglycerol. Fifth, CDP-diacylglycerol--glycerol-3-phosphate 3-phosphatidyltransferase synthesizes phosphatidylglycerophosphate (PGP). Sixth, phosphatidylglycerophosphatase and protein-tyrosine phosphatase dephosphorylates PGP to form phosphatidylglycerol (PG). Last, cardiolipin synthase catalyzes the synthesis of cardiolipin by transferring a phosphatidyl group from a second CDP-diacylglycerol to PG. It requires a divalent metal cation cofactor.

References:
PMID 16678169, PMID 21173190, PMID 22409430, PMID 18238778, PMID 24549054, PMID 7772607, PMID 14702039, PMID 17974005